A KEGG organism pathway
Organism: Labrenzia sp. THAF35 (Prokaryotes > Bacteria > Alphaproteobacteria > Labrenzia) (part 1 of 10)
Derived from the reference map by orthology, which does not show that the pathway is active here.

[Reaction sequence 1]
(1) Acetyl-[acyl-carrier protein] + Malonyl-[acyl-carrier protein] <=> Acetoacetyl-[acp]. Acetyl-[acyl-carrier protein] + Malonyl-[acyl-carrier protein] <=> Acetoacetyl-[acp] + CO2 + Acyl-carrier protein (R04355, EC 2.3.1.179, 2.3.1.41). Catalysed by 3-oxoacyl-[acyl-carrier-protein] synthase I: fabB (FIU93_05850); 3-oxoacyl-[acyl-carrier-protein] synthase II: fabF1 (FIU93_23875), fabF2 (FIU93_26505).
(2) Acetoacetyl-[acp] <=> (3R)-3-Hydroxybutanoyl-[acyl-carrier protein]. (3R)-3-Hydroxybutanoyl-[acyl-carrier protein] + NADP+ <=> Acetoacetyl-[acp] + NADPH + H+ (R04533, EC 1.1.1.100). Catalysed by 3-oxoacyl-[acyl-carrier protein] reductase: gno1 (FIU93_02710), fabG2 (FIU93_08605), fabG7 (FIU93_15605), fabG10 (FIU93_23885), tsaC3 (FIU93_25295), bdcA (FIU93_25650), fabG12 (FIU93_30150).
(3) (3R)-3-Hydroxybutanoyl-[acyl-carrier protein] <=> But-2-enoyl-[acyl-carrier protein]. (3R)-3-Hydroxybutanoyl-[acyl-carrier protein] <=> But-2-enoyl-[acyl-carrier protein] + H2O (R04428, EC 4.2.1.59). Catalysed by 3-hydroxyacyl-[acyl-carrier protein] dehydratase / trans-2-decenoyl-[acyl-carrier protein] isomerase: fabA (FIU93_05845); 3-hydroxyacyl-[acyl-carrier-protein] dehydratase: fabZ (FIU93_19540).
(4) But-2-enoyl-[acyl-carrier protein] <=> Butyryl-[acp]. Butyryl-[acp] + NAD+ <=> But-2-enoyl-[acyl-carrier protein] + NADH + H+ (R04429, EC 1.3.1.9). Catalysed by enoyl-[acyl-carrier protein] reductase I: fabI1 (FIU93_01665), fabI2 (FIU93_05855), fabI3 (FIU93_26565), fabI4 (FIU93_28725). Alternatively: Butyryl-[acp] + NADP+ <=> But-2-enoyl-[acyl-carrier protein] + NADPH + H+ (R04430, EC 1.3.1.10). Catalysed by enoyl-[acyl-carrier protein] reductase I: fabI1, fabI2, fabI3, fabI4.
(5) Butyryl-[acp] + Malonyl-[acyl-carrier protein] <=> 3-Oxohexanoyl-[acp]. Butyryl-[acp] + Malonyl-[acyl-carrier protein] <=> 3-Oxohexanoyl-[acp] + CO2 + Acyl-carrier protein (R04952, EC 2.3.1.179, 2.3.1.41). Catalysed by 3-oxoacyl-[acyl-carrier-protein] synthase I: fabB; 3-oxoacyl-[acyl-carrier-protein] synthase II: fabF1, fabF2.
(6) 3-Oxohexanoyl-[acp] <=> (3R)-3-Hydroxyhexanoyl-[acyl-carrier protein]. (3R)-3-Hydroxyhexanoyl-[acyl-carrier protein] + NADP+ <=> 3-Oxohexanoyl-[acp] + NADPH + H+ (R04953, EC 1.1.1.100). Catalysed by 3-oxoacyl-[acyl-carrier protein] reductase: gno1, fabG2, fabG7, fabG10, tsaC3, bdcA, fabG12.
(7) (3R)-3-Hydroxyhexanoyl-[acyl-carrier protein] <=> trans-Hex-2-enoyl-[acp]. (3R)-3-Hydroxyhexanoyl-[acyl-carrier protein] <=> trans-Hex-2-enoyl-[acp] + H2O (R04954, EC 4.2.1.59). Catalysed by 3-hydroxyacyl-[acyl-carrier protein] dehydratase / trans-2-decenoyl-[acyl-carrier protein] isomerase: fabA; 3-hydroxyacyl-[acyl-carrier-protein] dehydratase: fabZ.
(8) trans-Hex-2-enoyl-[acp] <=> Hexanoyl-[acp]. Hexanoyl-[acp] + NAD+ <=> trans-Hex-2-enoyl-[acp] + NADH + H+ (R04955, EC 1.3.1.9). Catalysed by enoyl-[acyl-carrier protein] reductase I: fabI1, fabI2, fabI3, fabI4. Alternatively: Hexanoyl-[acp] + NADP+ <=> trans-Hex-2-enoyl-[acp] + NADPH + H+ (R04956, EC 1.3.1.10). Catalysed by enoyl-[acyl-carrier protein] reductase I: fabI1, fabI2, fabI3, fabI4.
(9) Hexanoyl-[acp] + Malonyl-[acyl-carrier protein] <=> 3-Oxooctanoyl-[acp]. Hexanoyl-[acp] + Malonyl-[acyl-carrier protein] <=> 3-Oxooctanoyl-[acp] + CO2 + Acyl-carrier protein (R04957, EC 2.3.1.179, 2.3.1.41). Catalysed by 3-oxoacyl-[acyl-carrier-protein] synthase I: fabB; 3-oxoacyl-[acyl-carrier-protein] synthase II: fabF1, fabF2.
(10) 3-Oxooctanoyl-[acp] <=> (3R)-3-Hydroxyoctanoyl-[acyl-carrier protein]. (3R)-3-Hydroxyoctanoyl-[acyl-carrier protein] + NADP+ <=> 3-Oxooctanoyl-[acp] + NADPH + H+ (R04536, EC 1.1.1.100). Catalysed by 3-oxoacyl-[acyl-carrier protein] reductase: gno1, fabG2, fabG7, fabG10, tsaC3, bdcA, fabG12.
(11) (3R)-3-Hydroxyoctanoyl-[acyl-carrier protein] <=> trans-Oct-2-enoyl-[acp]. (3R)-3-Hydroxyoctanoyl-[acyl-carrier protein] <=> trans-Oct-2-enoyl-[acp] + H2O (R04537, EC 4.2.1.59). Catalysed by 3-hydroxyacyl-[acyl-carrier protein] dehydratase / trans-2-decenoyl-[acyl-carrier protein] isomerase: fabA; 3-hydroxyacyl-[acyl-carrier-protein] dehydratase: fabZ.
(12) trans-Oct-2-enoyl-[acp] <=> Octanoyl-[acp]. Octanoyl-[acp] + NAD+ <=> trans-Oct-2-enoyl-[acp] + NADH + H+ (R04958, EC 1.3.1.9). Catalysed by enoyl-[acyl-carrier protein] reductase I: fabI1, fabI2, fabI3, fabI4. Alternatively: Octanoyl-[acp] + NADP+ <=> trans-Oct-2-enoyl-[acp] + NADPH + H+ (R04959, EC 1.3.1.10). Catalysed by enoyl-[acyl-carrier protein] reductase I: fabI1, fabI2, fabI3, fabI4.
(13) Octanoyl-[acp] + Malonyl-[acyl-carrier protein] <=> 3-Oxodecanoyl-[acp]. Octanoyl-[acp] + Malonyl-[acyl-carrier protein] <=> 3-Oxodecanoyl-[acp] + CO2 + Acyl-carrier protein (R04960, EC 2.3.1.179, 2.3.1.41). Catalysed by 3-oxoacyl-[acyl-carrier-protein] synthase I: fabB; 3-oxoacyl-[acyl-carrier-protein] synthase II: fabF1, fabF2.
(14) 3-Oxodecanoyl-[acp] <=> (3R)-3-Hydroxydecanoyl-[acyl-carrier protein]. (3R)-3-Hydroxydecanoyl-[acyl-carrier protein] + NADP+ <=> 3-Oxodecanoyl-[acp] + NADPH (R04534, EC 1.1.1.100). Catalysed by 3-oxoacyl-[acyl-carrier protein] reductase: gno1, fabG2, fabG7, fabG10, tsaC3, bdcA, fabG12.
(15) (3R)-3-Hydroxydecanoyl-[acyl-carrier protein] <=> trans-Dec-2-enoyl-[acp]. (3R)-3-Hydroxydecanoyl-[acyl-carrier protein] <=> trans-Dec-2-enoyl-[acp] + H2O (R04535, EC 4.2.1.59). Catalysed by 3-hydroxyacyl-[acyl-carrier protein] dehydratase / trans-2-decenoyl-[acyl-carrier protein] isomerase: fabA; 3-hydroxyacyl-[acyl-carrier-protein] dehydratase: fabZ.
(16) trans-Dec-2-enoyl-[acp] <=> Decanoyl-[acp]. Decanoyl-[acp] + NAD+ <=> trans-Dec-2-enoyl-[acp] + NADH + H+ (R04961, EC 1.3.1.9). Catalysed by enoyl-[acyl-carrier protein] reductase I: fabI1, fabI2, fabI3, fabI4. Alternatively: Decanoyl-[acp] + NADP+ <=> trans-Dec-2-enoyl-[acp] + NADPH + H+ (R04962, EC 1.3.1.10). Catalysed by enoyl-[acyl-carrier protein] reductase I: fabI1, fabI2, fabI3, fabI4.
(17) Decanoyl-[acp] + Malonyl-[acyl-carrier protein] <=> 3-Oxododecanoyl-[acp]. Decanoyl-[acp] + Malonyl-[acyl-carrier protein] <=> 3-Oxododecanoyl-[acp] + CO2 + Acyl-carrier protein (R04963, EC 2.3.1.179, 2.3.1.41). Catalysed by 3-oxoacyl-[acyl-carrier-protein] synthase I: fabB; 3-oxoacyl-[acyl-carrier-protein] synthase II: fabF1, fabF2.
(18) 3-Oxododecanoyl-[acp] <=> (3R)-3-Hydroxydodecanoyl-[acyl-carrier protein]. (3R)-3-Hydroxydodecanoyl-[acyl-carrier protein] + NADP+ <=> 3-Oxododecanoyl-[acp] + NADPH + H+ (R04964, EC 1.1.1.100). Catalysed by 3-oxoacyl-[acyl-carrier protein] reductase: gno1, fabG2, fabG7, fabG10, tsaC3, bdcA, fabG12.
(19) (3R)-3-Hydroxydodecanoyl-[acyl-carrier protein] <=> trans-Dodec-2-enoyl-[acp]. (3R)-3-Hydroxydodecanoyl-[acyl-carrier protein] <=> trans-Dodec-2-enoyl-[acp] + H2O (R04965, EC 4.2.1.59). Catalysed by 3-hydroxyacyl-[acyl-carrier protein] dehydratase / trans-2-decenoyl-[acyl-carrier protein] isomerase: fabA; 3-hydroxyacyl-[acyl-carrier-protein] dehydratase: fabZ.
(20) trans-Dodec-2-enoyl-[acp] <=> Dodecanoyl-[acyl-carrier protein]. Dodecanoyl-[acyl-carrier protein] + NAD+ <=> trans-Dodec-2-enoyl-[acp] + NADH + H+ (R04724, EC 1.3.1.9). Catalysed by enoyl-[acyl-carrier protein] reductase I: fabI1, fabI2, fabI3, fabI4. Alternatively: Dodecanoyl-[acyl-carrier protein] + NADP+ <=> trans-Dodec-2-enoyl-[acp] + NADPH + H+ (R04725, EC 1.3.1.10). Catalysed by enoyl-[acyl-carrier protein] reductase I: fabI1, fabI2, fabI3, fabI4.
(21) Dodecanoyl-[acyl-carrier protein] + Malonyl-[acyl-carrier protein] <=> 3-Oxotetradecanoyl-[acp]. Dodecanoyl-[acyl-carrier protein] + Malonyl-[acyl-carrier protein] <=> 3-Oxotetradecanoyl-[acp] + CO2 + Acyl-carrier protein (R04726, EC 2.3.1.179, 2.3.1.41). Catalysed by 3-oxoacyl-[acyl-carrier-protein] synthase I: fabB; 3-oxoacyl-[acyl-carrier-protein] synthase II: fabF1, fabF2.
(22) 3-Oxotetradecanoyl-[acp] <=> (3R)-3-Hydroxytetradecanoyl-[acyl-carrier protein]. (3R)-3-Hydroxytetradecanoyl-[acyl-carrier protein] + NADP+ <=> 3-Oxotetradecanoyl-[acp] + NADPH + H+ (R04566, EC 1.1.1.100). Catalysed by 3-oxoacyl-[acyl-carrier protein] reductase: gno1, fabG2, fabG7, fabG10, tsaC3, bdcA, fabG12.
(23) (3R)-3-Hydroxytetradecanoyl-[acyl-carrier protein] <=> trans-Tetradec-2-enoyl-[acp]. (3R)-3-Hydroxytetradecanoyl-[acyl-carrier protein] <=> trans-Tetradec-2-enoyl-[acp] + H2O (R04568, EC 4.2.1.59). Catalysed by 3-hydroxyacyl-[acyl-carrier protein] dehydratase / trans-2-decenoyl-[acyl-carrier protein] isomerase: fabA; 3-hydroxyacyl-[acyl-carrier-protein] dehydratase: fabZ.
(24) trans-Tetradec-2-enoyl-[acp] <=> Tetradecanoyl-[acp]. Tetradecanoyl-[acp] + NAD+ <=> trans-Tetradec-2-enoyl-[acp] + NADH + H+ (R04966, EC 1.3.1.9). Catalysed by enoyl-[acyl-carrier protein] reductase I: fabI1, fabI2, fabI3, fabI4. Alternatively: Tetradecanoyl-[acp] + NADP+ <=> trans-Tetradec-2-enoyl-[acp] + NADPH + H+ (R04967, EC 1.3.1.10). Catalysed by enoyl-[acyl-carrier protein] reductase I: fabI1, fabI2, fabI3, fabI4.
(25) Tetradecanoyl-[acp] + Malonyl-[acyl-carrier protein] <=> 3-Oxohexadecanoyl-[acp]. Tetradecanoyl-[acp] + Malonyl-[acyl-carrier protein] <=> 3-Oxohexadecanoyl-[acp] + CO2 + Acyl-carrier protein (R04968, EC 2.3.1.179, 2.3.1.41). Catalysed by 3-oxoacyl-[acyl-carrier-protein] synthase I: fabB; 3-oxoacyl-[acyl-carrier-protein] synthase II: fabF1, fabF2.
(26) 3-Oxohexadecanoyl-[acp] <=> (3R)-3-Hydroxypalmitoyl-[acyl-carrier protein]. (3R)-3-Hydroxypalmitoyl-[acyl-carrier protein] + NADP+ <=> 3-Oxohexadecanoyl-[acp] + NADPH + H+ (R04543, EC 1.1.1.100). Catalysed by 3-oxoacyl-[acyl-carrier protein] reductase: gno1, fabG2, fabG7, fabG10, tsaC3, bdcA, fabG12.
(27) (3R)-3-Hydroxypalmitoyl-[acyl-carrier protein] <=> trans-Hexadec-2-enoyl-[acp]. (3R)-3-Hydroxypalmitoyl-[acyl-carrier protein] <=> trans-Hexadec-2-enoyl-[acp] + H2O (R04544, EC 4.2.1.59). Catalysed by 3-hydroxyacyl-[acyl-carrier protein] dehydratase / trans-2-decenoyl-[acyl-carrier protein] isomerase: fabA; 3-hydroxyacyl-[acyl-carrier-protein] dehydratase: fabZ.
(28) trans-Hexadec-2-enoyl-[acp] <=> Hexadecanoyl-[acp]. Hexadecanoyl-[acp] + NAD+ <=> trans-Hexadec-2-enoyl-[acp] + NADH + H+ (R04969, EC 1.3.1.9). Catalysed by enoyl-[acyl-carrier protein] reductase I: fabI1, fabI2, fabI3, fabI4. Alternatively: Hexadecanoyl-[acp] + NADP+ <=> trans-Hexadec-2-enoyl-[acp] + NADPH + H+ (R04970, EC 1.3.1.10). Catalysed by enoyl-[acyl-carrier protein] reductase I: fabI1, fabI2, fabI3, fabI4.

[Reaction sequence 2 (genes listed for only part of it)]
(1) GTP <=> Formamidopyrimidine nucleoside triphosphate. GTP + H2O <=> Formamidopyrimidine nucleoside triphosphate (R00428, EC 3.5.4.16). Catalysed by GTP cyclohydrolase IA: folE (FIU93_18045).
(2) Formamidopyrimidine nucleoside triphosphate <=> 2,5-Diaminopyrimidine nucleoside triphosphate. Formamidopyrimidine nucleoside triphosphate + H2O <=> 2,5-Diaminopyrimidine nucleoside triphosphate + Formate (R05046, EC 3.5.4.16). Catalysed by GTP cyclohydrolase IA: folE.
(3) 2,5-Diaminopyrimidine nucleoside triphosphate <=> 2,5-Diamino-6-(5'-triphosphoryl-3',4'-trihydroxy-2'-oxopentyl)-amino-4-oxopyrimidine (R05048, EC 3.5.4.16). Catalysed by GTP cyclohydrolase IA: folE.
(4) 2,5-Diamino-6-(5'-triphosphoryl-3',4'-trihydroxy-2'-oxopentyl)-amino-4-oxopyrimidine <=> 7,8-Dihydroneopterin 3'-triphosphate. 7,8-Dihydroneopterin 3'-triphosphate + H2O <=> 2,5-Diamino-6-(5'-triphosphoryl-3',4'-trihydroxy-2'-oxopentyl)-amino-4-oxopyrimidine (R04639, EC 3.5.4.16). Catalysed by GTP cyclohydrolase IA: folE.
(5) 7,8-Dihydroneopterin 3'-triphosphate <=> Dihydroneopterin phosphate. Reaction R04638. No gene is listed for this step.
(6) Dihydroneopterin phosphate <=> 7,8-Dihydroneopterin. Reaction R04621. No gene is listed for this step.
* Alternative to steps 5-6: 7,8-Dihydroneopterin 3'-triphosphate <=> 7,8-Dihydroneopterin. 7,8-Dihydroneopterin 3'-triphosphate + 3 H2O <=> 7,8-Dihydroneopterin + 3 Orthophosphate (R04620, EC 3.1.3.1). Catalysed by alkaline phosphatase: phoA (FIU93_10985); alkaline phosphatase D: phoD (FIU93_08290).
(7) 7,8-Dihydroneopterin <=> 6-(Hydroxymethyl)-7,8-dihydropterin. 7,8-Dihydroneopterin <=> Glycolaldehyde + 6-(Hydroxymethyl)-7,8-dihydropterin (R03504, EC 4.1.2.25). Catalysed by 7,8-dihydroneopterin aldolase/epimerase/oxygenase: folB (FIU93_09535).
(8) 6-(Hydroxymethyl)-7,8-dihydropterin <=> 6-Hydroxymethyl-7,8-dihydropterin diphosphate. ATP + 6-(Hydroxymethyl)-7,8-dihydropterin <=> AMP + 6-Hydroxymethyl-7,8-dihydropterin diphosphate (R03503, EC 2.7.6.3). Catalysed by 2-amino-4-hydroxy-6-hydroxymethyldihydropteridine diphosphokinase: folK (FIU93_08300).
(9) From the product of step 7: 6-(Hydroxymethyl)-7,8-dihydropterin <=> Dihydropteroate. 6-(Hydroxymethyl)-7,8-dihydropterin + 4-Aminobenzoate <=> Dihydropteroate + H2O (R03066, EC 2.5.1.15). Catalysed by dihydropteroate synthase: folP1 (FIU93_08295), folP2 (FIU93_09540).
(10) From the product of step 8: 6-Hydroxymethyl-7,8-dihydropterin diphosphate <=> Dihydropteroate. 6-Hydroxymethyl-7,8-dihydropterin diphosphate + 4-Aminobenzoate <=> Diphosphate + Dihydropteroate (R03067, EC 2.5.1.15). Catalysed by dihydropteroate synthase: folP1, folP2.
(11) Dihydropteroate <=> Dihydrofolate. ATP + Dihydropteroate + L-Glutamate <=> ADP + Orthophosphate + Dihydrofolate (R02237, EC 6.3.2.12, 6.3.2.17). Catalysed by dihydrofolate synthase / folylpolyglutamate synthase: fgs (FIU93_05770).
(12) Dihydrofolate <=> Tetrahydrofolate. Tetrahydrofolate + NAD+ <=> Dihydrofolate + NADH + H+ (R00936, EC 1.5.1.3). Catalysed by dihydrofolate reductase: dhfrIII (FIU93_15005). Alternatively: Tetrahydrofolate + NADP+ <=> Dihydrofolate + NADPH + H+ (R00939, EC 1.5.1.3). Catalysed by dihydrofolate reductase: dhfrIII.

[Reaction sequence 3]
(1) Acetyl-CoA + Oxaloacetate <=> Citrate. Citrate + CoA <=> Acetyl-CoA + H2O + Oxaloacetate (R00351, EC 2.3.3.1). Catalysed by citrate synthase: citZ (FIU93_05305), citA (FIU93_05310), gltA2 (FIU93_19585).
(2) Citrate <=> Isocitrate. Citrate <=> cis-Aconitate + H2O (R01325, EC 4.2.1.3). Catalysed by aconitate hydratase 2 / 2-methylisocitrate dehydratase: acnB (FIU93_07925); aconitate hydratase A / 2-methylisocitrate dehydratase: acnA (FIU93_07920). Then: Isocitrate <=> cis-Aconitate + H2O (R01900, EC 4.2.1.3). Catalysed by aconitate hydratase 2 / 2-methylisocitrate dehydratase: acnB; aconitate hydratase A / 2-methylisocitrate dehydratase: acnA. Alternatively: Citrate <=> Isocitrate (R01324, EC 4.2.1.3). Catalysed by aconitate hydratase 2 / 2-methylisocitrate dehydratase: acnB; aconitate hydratase A / 2-methylisocitrate dehydratase: acnA.
(3) Isocitrate <=> 2-Oxoglutarate. Isocitrate + NADP+ <=> Oxalosuccinate + NADPH + H+ (R01899, EC 1.1.1.42). Catalysed by isocitrate dehydrogenase: icd1 (FIU93_16445), icd2 (FIU93_16520). Then: Oxalosuccinate <=> 2-Oxoglutarate + CO2 (R00268, EC 1.1.1.42). Catalysed by isocitrate dehydrogenase: icd1, icd2. Alternatively: Isocitrate + NADP+ <=> 2-Oxoglutarate + CO2 + NADPH + H+ (R00267, EC 1.1.1.42). Catalysed by isocitrate dehydrogenase: icd1, icd2.
(4) 2-Oxoglutarate + Enzyme N6-(lipoyl)lysine => [Dihydrolipoyllysine-residue succinyltransferase] S-succinyldihydrolipoyllysine. 2-Oxoglutarate + Thiamin diphosphate <=> 3-Carboxy-1-hydroxypropyl-ThPP + CO2 (R00621, EC 1.2.4.2). Catalysed by 2-oxoglutarate dehydrogenase E1 component: sucA (FIU93_03450). Then: 3-Carboxy-1-hydroxypropyl-ThPP + Enzyme N6-(lipoyl)lysine <=> [Dihydrolipoyllysine-residue succinyltransferase] S-succinyldihydrolipoyllysine + Thiamin diphosphate (R03316, EC 1.2.4.2). Catalysed by 2-oxoglutarate dehydrogenase E1 component: sucA. Alternatively: 2-Oxoglutarate + Enzyme N6-(lipoyl)lysine <=> [Dihydrolipoyllysine-residue succinyltransferase] S-succinyldihydrolipoyllysine + CO2 (R01700, EC 1.2.4.2). Catalysed by 2-oxoglutarate dehydrogenase E1 component: sucA.
(5) [Dihydrolipoyllysine-residue succinyltransferase] S-succinyldihydrolipoyllysine => Succinyl-CoA + Enzyme N6-(dihydrolipoyl)lysine. Succinyl-CoA + Enzyme N6-(dihydrolipoyl)lysine <=> CoA + [Dihydrolipoyllysine-residue succinyltransferase] S-succinyldihydrolipoyllysine (R02570, EC 2.3.1.61). Catalysed by 2-oxoglutarate dehydrogenase E2 component (dihydrolipoamide succinyltransferase): sucB (FIU93_03445).
(6) Enzyme N6-(dihydrolipoyl)lysine <=> Enzyme N6-(lipoyl)lysine. Enzyme N6-(dihydrolipoyl)lysine + NAD+ <=> Enzyme N6-(lipoyl)lysine + NADH + H+ (R07618, EC 1.8.1.4). Catalysed by dihydrolipoyl dehydrogenase: lpd1 (FIU93_03425), lpd2 (FIU93_20040).
(7) Succinyl-CoA <=> Succinate. ATP + Succinate + CoA <=> ADP + Orthophosphate + Succinyl-CoA (R00405, EC 6.2.1.5). Catalysed by succinyl-CoA synthetase alpha subunit: sucD (FIU93_03455); succinyl-CoA synthetase beta subunit: sucC (FIU93_03465).
(8) Succinate <=> Fumarate. Quinone + Succinate <=> Hydroquinone + Fumarate (R02164, EC 1.3.5.1). Catalysed by succinate dehydrogenase flavoprotein subunit: sdhA (FIU93_03560); succinate dehydrogenase iron-sulfur subunit: sdhB (FIU93_03550); succinate dehydrogenase cytochrome b subunit: sdhC (FIU93_03570); succinate dehydrogenase membrane anchor subunit: FIU93_03565.
(9) Fumarate <=> (S)-Malate. (S)-Malate <=> Fumarate + H2O (R01082, EC 4.2.1.2). Catalysed by fumarate hydratase, class I: fumA (FIU93_22300); fumarate hydratase, class II: fumC (FIU93_19620).
(10) (S)-Malate <=> Oxaloacetate. (S)-Malate + NAD+ <=> Oxaloacetate + NADH + H+ (R00342, EC 1.1.1.37). Catalysed by malate dehydrogenase: mdh1 (FIU93_03470).

[Reaction sequence 4]
(1) Pyruvate <=> (S)-2-Acetolactate. (S)-2-Acetolactate + CO2 <=> 2 Pyruvate (R00226, EC 2.2.1.6). Catalysed by acetolactate synthase I/II/III large subunit: xsc (FIU93_01340), ilvG (FIU93_01360), alsS (FIU93_02690), aruI (FIU93_14275), ilvI2 (FIU93_15340); acetolactate synthase I/III small subunit: ilvH (FIU93_15335).
(2) (S)-2-Acetolactate <=> 3-Hydroxy-3-methyl-2-oxobutanoic acid (R05071, EC 1.1.1.86). Catalysed by ketol-acid reductoisomerase: ilvC (FIU93_15155).
(3) 3-Hydroxy-3-methyl-2-oxobutanoic acid => (R)-2,3-Dihydroxy-3-methylbutanoate. (R)-2,3-Dihydroxy-3-methylbutanoate + NADP+ <=> 3-Hydroxy-3-methyl-2-oxobutanoic acid + NADPH + H+ (R04440, EC 1.1.1.86). Catalysed by ketol-acid reductoisomerase: ilvC.
* Alternative to steps 2-3: (S)-2-Acetolactate => (R)-2,3-Dihydroxy-3-methylbutanoate. (R)-2,3-Dihydroxy-3-methylbutanoate + NADP+ <=> (S)-2-Acetolactate + NADPH + H+ (R04439, EC 1.1.1.86). Catalysed by ketol-acid reductoisomerase: ilvC.
(4) (R)-2,3-Dihydroxy-3-methylbutanoate <=> 3-Methyl-2-oxobutanoic acid. (R)-2,3-Dihydroxy-3-methylbutanoate <=> 3-Methyl-2-oxobutanoic acid + H2O (R04441, EC 4.2.1.9). Catalysed by dihydroxy-acid dehydratase: ilvD (FIU93_23325).
(5) 3-Methyl-2-oxobutanoic acid <=> L-Valine. L-Valine + 2-Oxoglutarate <=> 3-Methyl-2-oxobutanoic acid + L-Glutamate (R01214, EC 2.6.1.42). Catalysed by branched-chain amino acid aminotransferase: ilvE1 (FIU93_13125), ilvE2 (FIU93_17295).
(6) New starting compound: 2-Oxobutanoate <=> (S)-2-Aceto-2-hydroxybutanoate. Pyruvate + 2-Oxobutanoate <=> (S)-2-Aceto-2-hydroxybutanoate + CO2 (R08648, EC 2.2.1.6). Catalysed by acetolactate synthase I/II/III large subunit: xsc, ilvG, alsS, aruI, ilvI2; acetolactate synthase I/III small subunit: ilvH.
(7) (S)-2-Aceto-2-hydroxybutanoate <=> (R)-3-Hydroxy-3-methyl-2-oxopentanoate (R05069, EC 1.1.1.86). Catalysed by ketol-acid reductoisomerase: ilvC.
(8) (R)-3-Hydroxy-3-methyl-2-oxopentanoate => (R)-2,3-Dihydroxy-3-methylpentanoate. (R)-2,3-Dihydroxy-3-methylpentanoate + NADP+ <=> (R)-3-Hydroxy-3-methyl-2-oxopentanoate + NADPH + H+ (R05068, EC 1.1.1.86). Catalysed by ketol-acid reductoisomerase: ilvC.
(9) (R)-2,3-Dihydroxy-3-methylpentanoate <=> (S)-3-Methyl-2-oxopentanoic acid. (R)-2,3-Dihydroxy-3-methylpentanoate <=> (S)-3-Methyl-2-oxopentanoic acid + H2O (R05070, EC 4.2.1.9). Catalysed by dihydroxy-acid dehydratase: ilvD.
(10) (S)-3-Methyl-2-oxopentanoic acid <=> L-Isoleucine. L-Isoleucine + 2-Oxoglutarate <=> (S)-3-Methyl-2-oxopentanoic acid + L-Glutamate (R02199, EC 2.6.1.42). Catalysed by branched-chain amino acid aminotransferase: ilvE1, ilvE2.

[Reaction sequence 5]
(1) 5-Phospho-alpha-D-ribose 1-diphosphate + L-Glutamine <=> 5-Phosphoribosylamine. 5-Phosphoribosylamine + Diphosphate + L-Glutamate <=> L-Glutamine + 5-Phospho-alpha-D-ribose 1-diphosphate + H2O (R01072, EC 2.4.2.14). Catalysed by amidophosphoribosyltransferase: purF (FIU93_23935).
(2) 5-Phosphoribosylamine <=> 5'-Phosphoribosylglycinamide. ATP + 5-Phosphoribosylamine + Glycine <=> ADP + Orthophosphate + 5'-Phosphoribosylglycinamide (R04144, EC 6.3.4.13). Catalysed by phosphoribosylamine---glycine ligase: purD (FIU93_00805).
(3) 5'-Phosphoribosylglycinamide <=> 5'-Phosphoribosyl-N-formylglycinamide. 10-Formyltetrahydrofolate + 5'-Phosphoribosylglycinamide <=> Tetrahydrofolate + 5'-Phosphoribosyl-N-formylglycinamide (R04325, EC 2.1.2.2). Catalysed by phosphoribosylglycinamide formyltransferase 1: purN (FIU93_23610).
(4) 5'-Phosphoribosyl-N-formylglycinamide <=> 2-(Formamido)-N1-(5'-phosphoribosyl)acetamidine. ATP + 5'-Phosphoribosyl-N-formylglycinamide + L-Glutamine + H2O <=> ADP + Orthophosphate + 2-(Formamido)-N1-(5'-phosphoribosyl)acetamidine + L-Glutamate (R04463, EC 6.3.5.3). Catalysed by phosphoribosylformylglycinamidine synthase subunit PurS: FIU93_16780; phosphoribosylformylglycinamidine synthase subunit PurQ / glutaminase: purQ (FIU93_16775); phosphoribosylformylglycinamidine synthase subunit PurL: purL (FIU93_16725).
(5) 2-(Formamido)-N1-(5'-phosphoribosyl)acetamidine <=> Aminoimidazole ribotide. ATP + 2-(Formamido)-N1-(5'-phosphoribosyl)acetamidine <=> ADP + Orthophosphate + Aminoimidazole ribotide (R04208, EC 6.3.3.1). Catalysed by phosphoribosylformylglycinamidine cyclo-ligase: purM (FIU93_23605).
(6) Aminoimidazole ribotide <=> 5-Carboxyamino-1-(5-phospho-D-ribosyl)imidazole. ATP + Aminoimidazole ribotide + HCO3- <=> ADP + Orthophosphate + 5-Carboxyamino-1-(5-phospho-D-ribosyl)imidazole (R07404, EC 6.3.4.18). Catalysed by 5-(carboxyamino)imidazole ribonucleotide synthase: purK (FIU93_10275).
(7) 5-Carboxyamino-1-(5-phospho-D-ribosyl)imidazole <=> 1-(5-Phospho-D-ribosyl)-5-amino-4-imidazolecarboxylate (R07405, EC 5.4.99.18). Catalysed by 5-(carboxyamino)imidazole ribonucleotide mutase: purE (FIU93_10280).
(8) 1-(5-Phospho-D-ribosyl)-5-amino-4-imidazolecarboxylate <=> 1-(5'-Phosphoribosyl)-5-amino-4-(N-succinocarboxamide)-imidazole. ATP + 1-(5-Phospho-D-ribosyl)-5-amino-4-imidazolecarboxylate + L-Aspartate <=> ADP + Orthophosphate + 1-(5'-Phosphoribosyl)-5-amino-4-(N-succinocarboxamide)-imidazole (R04591, EC 6.3.2.6). Catalysed by phosphoribosylaminoimidazole-succinocarboxamide synthase: purC (FIU93_16790).
(9) 1-(5'-Phosphoribosyl)-5-amino-4-(N-succinocarboxamide)-imidazole <=> 1-(5'-Phosphoribosyl)-5-amino-4-imidazolecarboxamide. 1-(5'-Phosphoribosyl)-5-amino-4-(N-succinocarboxamide)-imidazole <=> Fumarate + 1-(5'-Phosphoribosyl)-5-amino-4-imidazolecarboxamide (R04559, EC 4.3.2.2). Catalysed by adenylosuccinate lyase: purB (FIU93_16830).
(10) 1-(5'-Phosphoribosyl)-5-amino-4-imidazolecarboxamide <=> 1-(5'-Phosphoribosyl)-5-formamido-4-imidazolecarboxamide. 10-Formyltetrahydrofolate + 1-(5'-Phosphoribosyl)-5-amino-4-imidazolecarboxamide <=> Tetrahydrofolate + 1-(5'-Phosphoribosyl)-5-formamido-4-imidazolecarboxamide (R04560, EC 2.1.2.3). Catalysed by phosphoribosylaminoimidazolecarboxamide formyltransferase / IMP cyclohydrolase: purH (FIU93_06420).
(11) 1-(5'-Phosphoribosyl)-5-formamido-4-imidazolecarboxamide <=> IMP. IMP + H2O <=> 1-(5'-Phosphoribosyl)-5-formamido-4-imidazolecarboxamide (R01127, EC 3.5.4.10). Catalysed by phosphoribosylaminoimidazolecarboxamide formyltransferase / IMP cyclohydrolase: purH.

[Reaction sequence 6]
(1) 5-Phospho-alpha-D-ribose 1-diphosphate <=> 1-(5-Phospho-D-ribosyl)-ATP. 1-(5-Phospho-D-ribosyl)-ATP + Diphosphate <=> ATP + 5-Phospho-alpha-D-ribose 1-diphosphate (R01071, EC 2.4.2.17). Catalysed by ATP phosphoribosyltransferase: hisG (FIU93_01070); ATP phosphoribosyltransferase regulatory subunit: hisS2 (FIU93_01065).
(2) 1-(5-Phospho-D-ribosyl)-ATP <=> Phosphoribosyl-AMP. 1-(5-Phospho-D-ribosyl)-ATP + H2O <=> Phosphoribosyl-AMP + Diphosphate (R04035, EC 3.6.1.31). Catalysed by phosphoribosyl-ATP pyrophosphohydrolase: hisE (FIU93_05690).
(3) Phosphoribosyl-AMP <=> 5-(5-Phospho-D-ribosylaminoformimino)-1-(5-phosphoribosyl)-imidazole-4-carboxamide. Phosphoribosyl-AMP + H2O <=> 5-(5-Phospho-D-ribosylaminoformimino)-1-(5-phosphoribosyl)-imidazole-4-carboxamide (R04037, EC 3.5.4.19). Catalysed by phosphoribosyl-AMP cyclohydrolase: FIU93_18040.
(4) 5-(5-Phospho-D-ribosylaminoformimino)-1-(5-phosphoribosyl)-imidazole-4-carboxamide <=> N-(5'-Phospho-D-1'-ribulosylformimino)-5-amino-1-(5''-phospho-D-ribosyl)-4-imidazolecarboxamide (R04640, EC 5.3.1.16). Catalysed by phosphoribosylformimino-5-aminoimidazole carboxamide ribotide isomerase: hisA (FIU93_05700).
(5) N-(5'-Phospho-D-1'-ribulosylformimino)-5-amino-1-(5''-phospho-D-ribosyl)-4-imidazolecarboxamide <=> D-erythro-1-(Imidazol-4-yl)glycerol 3-phosphate. N-(5'-Phospho-D-1'-ribulosylformimino)-5-amino-1-(5''-phospho-D-ribosyl)-4-imidazolecarboxamide + L-Glutamine <=> D-erythro-1-(Imidazol-4-yl)glycerol 3-phosphate + 1-(5'-Phosphoribosyl)-5-amino-4-imidazolecarboxamide + L-Glutamate (R04558, EC 4.3.2.10). Catalysed by imidazole glycerol-phosphate synthase subunit HisF: hisF (FIU93_05695); imidazole glycerol-phosphate synthase subunit HisH: hisH1 (FIU93_05710).
(6) D-erythro-1-(Imidazol-4-yl)glycerol 3-phosphate <=> 3-(Imidazol-4-yl)-2-oxopropyl phosphate. D-erythro-1-(Imidazol-4-yl)glycerol 3-phosphate <=> 3-(Imidazol-4-yl)-2-oxopropyl phosphate + H2O (R03457, EC 4.2.1.19). Catalysed by imidazoleglycerol-phosphate dehydratase: hisB (FIU93_05720).
(7) 3-(Imidazol-4-yl)-2-oxopropyl phosphate <=> L-Histidinol phosphate. L-Histidinol phosphate + 2-Oxoglutarate <=> 3-(Imidazol-4-yl)-2-oxopropyl phosphate + L-Glutamate (R03243, EC 2.6.1.9). Catalysed by histidinol-phosphate aminotransferase: hisC1 (FIU93_05430), hisC2 (FIU93_06555), hisC3 (FIU93_19560).
(8) L-Histidinol phosphate <=> L-Histidinol. L-Histidinol phosphate + H2O <=> L-Histidinol + Orthophosphate (R03013, EC 3.1.3.15). Catalysed by histidinol-phosphatase: hisN1 (FIU93_10145), hisN2 (FIU93_13260).
(9) L-Histidinol <=> L-Histidinal. L-Histidinol + NAD+ <=> L-Histidinal + NADH + H+ (R03012, EC 1.1.1.23). Catalysed by histidinol dehydrogenase: hisD (FIU93_26890).
(10) L-Histidinal <=> L-Histidine. L-Histidinal + H2O + NAD+ <=> L-Histidine + NADH + H+ (R01163, EC 1.1.1.23). Catalysed by histidinol dehydrogenase: hisD.

[Reaction sequence 7]
(1) L-Aspartate <=> 4-Phospho-L-aspartate. ATP + L-Aspartate <=> ADP + 4-Phospho-L-aspartate (R00480, EC 2.7.2.4). Catalysed by aspartate kinase: lysC (FIU93_09100).
(2) 4-Phospho-L-aspartate <=> L-Aspartate 4-semialdehyde. L-Aspartate 4-semialdehyde + Orthophosphate + NADP+ <=> 4-Phospho-L-aspartate + NADPH + H+ (R02291, EC 1.2.1.11). Catalysed by aspartate-semialdehyde dehydrogenase: asd2 (FIU93_08535).
(3) L-Aspartate 4-semialdehyde <=> (2S,4S)-4-Hydroxy-2,3,4,5-tetrahydrodipicolinate. L-Aspartate 4-semialdehyde + Pyruvate <=> (2S,4S)-4-Hydroxy-2,3,4,5-tetrahydrodipicolinate + H2O (R10147, EC 4.3.3.7). Catalysed by 4-hydroxy-tetrahydrodipicolinate synthase: dapA1 (FIU93_04265), dapA4 (FIU93_24860), dapA5 (FIU93_25025), dapA6 (FIU93_29630).
(4) (2S,4S)-4-Hydroxy-2,3,4,5-tetrahydrodipicolinate <=> 2,3,4,5-Tetrahydrodipicolinate. 2,3,4,5-Tetrahydrodipicolinate + NAD+ + H2O <=> (2S,4S)-4-Hydroxy-2,3,4,5-tetrahydrodipicolinate + NADH + H+ (R04198, EC 1.17.1.8). Catalysed by 4-hydroxy-tetrahydrodipicolinate reductase: dapB (FIU93_03890). Alternatively: 2,3,4,5-Tetrahydrodipicolinate + NADP+ + H2O <=> (2S,4S)-4-Hydroxy-2,3,4,5-tetrahydrodipicolinate + NADPH + H+ (R04199, EC 1.17.1.8). Catalysed by 4-hydroxy-tetrahydrodipicolinate reductase: dapB.
(5) 2,3,4,5-Tetrahydrodipicolinate <=> N-Succinyl-2-L-amino-6-oxoheptanedioate. Succinyl-CoA + 2,3,4,5-Tetrahydrodipicolinate + H2O <=> CoA + N-Succinyl-2-L-amino-6-oxoheptanedioate (R04365, EC 2.3.1.117). Catalysed by 2,3,4,5-tetrahydropyridine-2,6-dicarboxylate N-succinyltransferase: dapD (FIU93_02080).

Name of this pathway: Metabolic pathways - Labrenzia sp. THAF35
KEGG pathway labt01100
Class: Pathway map
